Citrate cycle (TCA cycle) rn00720 Carbon fixation pathways in prokaryotes rn01100 Metabolic pathways rn01110 Biosynthesis of secondary metabolites rn01120 Microbial metabolism in diverse environments rn01200 Carbon metabolism MODULE M00173 Reductive citrate cycle (Arnon-Buchanan cycle) in an organism or community that the file does not name
Subsystem of model_with_databases_subs (diCenzo-Lab/011_2023_Soybean_FBA), a genome-scale metabolic model of an organism or community that the file does not name. It holds 3 reactions and 23 genes.

1. Leave R ATP-CITRATE-PRO-S--LYASE-RXN c
   Leave_ATP + Leave_CIT + Leave_CO-A + Leave_PROTON → Leave_ACETYL-COA + Leave_ADP + Leave OXALACETIC ACID + Leave_Pi  (cytosol)
   Genes: Leave_GN7V-40936 or Leave_GN7V-45274 or Leave_GN7V-48631 or Leave_GN7V-53058 or Leave_GN7V-53768 or Leave_GN7V-57385 or Leave_GN7V-58292 or Leave_GN7V-59896 or Leave_GN7V-60578 or Leave_GN7V-62431 or Leave_GN7V-63846
   Rhea 21160; KEGG R00352

2. Root R ATP-CITRATE-PRO-S--LYASE-RXN c
   Root_ATP + Root_CIT + Root_CO-A + Root_PROTON → Root_ACETYL-COA + Root_ADP + Root OXALACETIC ACID + Root_Pi  (cytosol)
   Genes: Root_GN7V-40936 or Root_GN7V-45274 or Root_GN7V-48631 or Root_GN7V-53058 or Root_GN7V-53768 or Root_GN7V-57385 or Root_GN7V-58292 or Root_GN7V-59896 or Root_GN7V-60578 or Root_GN7V-62431 or Root_GN7V-63846
   Rhea 21160; KEGG R00352

3. Nodule R ATP-CITRATE-PRO-S--LYASE-RXN c
   Nodule_ATP + Nodule_CO-A + Nodule_MNXM131 + Nodule_MNXM1 → Nodule_ACETYL-COA + Nodule_ADP + Nodule_MNXM9 + Nodule OXALACETIC ACID  (cytosol)
   Genes: Nodule_GN7V-48631
   Rhea 21160; KEGG R00352